# 2-Oxocarboxylic acid metabolism - Cobetia marina
KEGG pathway cmai01210
Organism: Cobetia marina (Prokaryotes > Bacteria > other Gammaproteobacteria > Cobetia)
Projected from a reference pathway through KEGG orthologs, so not all of it need apply to this organism.
Class: Pathway map

[Valine/isoleucine biosynthesis, pyruvate => valine / 2-oxobutanoate => isoleucine (module M00019, complete in this genome)]
1) Pyruvate => (S)-2-Acetolactate. (S)-2-Acetolactate + CO2 <=> 2 Pyruvate (R00226, EC 2.2.1.6). Catalysed by acetolactate synthase I/II/III large subunit: BFX80_01025, BFX80_08190, BFX80_08275; acetolactate synthase I/III small subunit: BFX80_01030.
2) (S)-2-Acetolactate <=> 3-Hydroxy-3-methyl-2-oxobutanoic acid (R05071, EC 1.1.1.86). Catalysed by ketol-acid reductoisomerase: BFX80_01040.
3) 3-Hydroxy-3-methyl-2-oxobutanoic acid => (R)-2,3-Dihydroxy-3-methylbutanoate. (R)-2,3-Dihydroxy-3-methylbutanoate + NADP+ <=> 3-Hydroxy-3-methyl-2-oxobutanoic acid + NADPH + H+ (R04440, EC 1.1.1.86). Catalysed by ketol-acid reductoisomerase: BFX80_01040.
Alternative to steps 2-3: (S)-2-Acetolactate => (R)-2,3-Dihydroxy-3-methylbutanoate. (R)-2,3-Dihydroxy-3-methylbutanoate + NADP+ <=> (S)-2-Acetolactate + NADPH + H+ (R04439, EC 1.1.1.86). Catalysed by ketol-acid reductoisomerase: BFX80_01040.
4) (R)-2,3-Dihydroxy-3-methylbutanoate => 3-Methyl-2-oxobutanoic acid. (R)-2,3-Dihydroxy-3-methylbutanoate <=> 3-Methyl-2-oxobutanoic acid + H2O (R04441, EC 4.2.1.9). Catalysed by dihydroxy-acid dehydratase: BFX80_04360.
5) 3-Methyl-2-oxobutanoic acid <=> L-Valine. L-Valine + 2-Oxoglutarate <=> 3-Methyl-2-oxobutanoic acid + L-Glutamate (R01214, EC 2.6.1.42). Catalysed by branched-chain amino acid aminotransferase: BFX80_15805.
6) New starting compound: 2-Oxobutanoate => (S)-2-Aceto-2-hydroxybutanoate. Pyruvate + 2-Oxobutanoate <=> (S)-2-Aceto-2-hydroxybutanoate + CO2 (R08648, EC 2.2.1.6). Catalysed by acetolactate synthase I/II/III large subunit: BFX80_01025, BFX80_08190, BFX80_08275; acetolactate synthase I/III small subunit: BFX80_01030.
7) (S)-2-Aceto-2-hydroxybutanoate <=> (R)-3-Hydroxy-3-methyl-2-oxopentanoate (R05069, EC 1.1.1.86). Catalysed by ketol-acid reductoisomerase: BFX80_01040.
8) (R)-3-Hydroxy-3-methyl-2-oxopentanoate => (R)-2,3-Dihydroxy-3-methylpentanoate. (R)-2,3-Dihydroxy-3-methylpentanoate + NADP+ <=> (R)-3-Hydroxy-3-methyl-2-oxopentanoate + NADPH + H+ (R05068, EC 1.1.1.86). Catalysed by ketol-acid reductoisomerase: BFX80_01040.
9) (R)-2,3-Dihydroxy-3-methylpentanoate => (S)-3-Methyl-2-oxopentanoic acid. (R)-2,3-Dihydroxy-3-methylpentanoate <=> (S)-3-Methyl-2-oxopentanoic acid + H2O (R05070, EC 4.2.1.9). Catalysed by dihydroxy-acid dehydratase: BFX80_04360.
10) (S)-3-Methyl-2-oxopentanoic acid <=> L-Isoleucine. L-Isoleucine + 2-Oxoglutarate <=> (S)-3-Methyl-2-oxopentanoic acid + L-Glutamate (R02199, EC 2.6.1.42). Catalysed by branched-chain amino acid aminotransferase: BFX80_15805.

[Citrate cycle, first carbon oxidation, oxaloacetate => 2-oxoglutarate (module M00010, complete in this genome)]
1) Oxaloacetate + Acetyl-CoA => Citrate. Citrate + CoA <=> Acetyl-CoA + H2O + Oxaloacetate (R00351, EC 2.3.3.1, 2.3.3.5). Catalysed by citrate synthase: BFX80_14605; 2-methylcitrate synthase: BFX80_14300.
2) Citrate => Isocitrate. Citrate <=> cis-Aconitate + H2O (R01325, EC 4.2.1.3). Catalysed by aconitate hydratase: BFX80_01545; aconitate hydratase 2 / 2-methylisocitrate dehydratase: BFX80_04820. Then: Isocitrate <=> cis-Aconitate + H2O (R01900, EC 4.2.1.3). Catalysed by aconitate hydratase: BFX80_01545; aconitate hydratase 2 / 2-methylisocitrate dehydratase: BFX80_04820. Alternatively: Citrate <=> Isocitrate (R01324, EC 4.2.1.3). Catalysed by aconitate hydratase: BFX80_01545; aconitate hydratase 2 / 2-methylisocitrate dehydratase: BFX80_04820.
3) Isocitrate => 2-Oxoglutarate. Isocitrate + NADP+ <=> Oxalosuccinate + NADPH + H+ (R01899, EC 1.1.1.42). Catalysed by isocitrate dehydrogenase: BFX80_03605. Then: Oxalosuccinate <=> 2-Oxoglutarate + CO2 (R00268, EC 1.1.1.42). Catalysed by isocitrate dehydrogenase: BFX80_03605. Alternatively: Isocitrate + NADP+ <=> 2-Oxoglutarate + CO2 + NADPH + H+ (R00267, EC 1.1.1.42). Catalysed by isocitrate dehydrogenase: BFX80_03605.

[Leucine biosynthesis, 2-oxoisovalerate => 2-oxoisocaproate (module M00432, complete in this genome)]
1) 3-Methyl-2-oxobutanoic acid + Acetyl-CoA => alpha-Isopropylmalate. alpha-Isopropylmalate + CoA <=> Acetyl-CoA + 3-Methyl-2-oxobutanoic acid + H2O (R01213, EC 2.3.3.13). Catalysed by 2-isopropylmalate synthase: BFX80_05070.
2) alpha-Isopropylmalate => (2R,3S)-3-Isopropylmalate. alpha-Isopropylmalate <=> 2-Isopropylmaleate + H2O (R03968, EC 4.2.1.33). Catalysed by 3-isopropylmalate/(R)-2-methylmalate dehydratase large subunit: BFX80_12100; 3-isopropylmalate/(R)-2-methylmalate dehydratase small subunit: BFX80_12095. Then: (2R,3S)-3-Isopropylmalate <=> 2-Isopropylmaleate + H2O (R04001, EC 4.2.1.33). Catalysed by 3-isopropylmalate/(R)-2-methylmalate dehydratase large subunit: BFX80_12100; 3-isopropylmalate/(R)-2-methylmalate dehydratase small subunit: BFX80_12095.
3) (2R,3S)-3-Isopropylmalate => 4-Methyl-2-oxopentanoate. (2R,3S)-3-Isopropylmalate + NAD+ <=> (2S)-2-Isopropyl-3-oxosuccinate + NADH + H+ (R04426, EC 1.1.1.85). Catalysed by 3-isopropylmalate dehydrogenase: BFX80_12090. Then: 4-Methyl-2-oxopentanoate + CO2 <=> (2S)-2-Isopropyl-3-oxosuccinate (R01652). Non-enzymatic.

[Ectoine biosynthesis, aspartate => ectoine (module M00033, complete in this genome)]
1) L-Aspartate => 4-Phospho-L-aspartate. ATP + L-Aspartate <=> ADP + 4-Phospho-L-aspartate (R00480, EC 2.7.2.4). Catalysed by aspartate kinase: BFX80_01950.
2) 4-Phospho-L-aspartate => L-Aspartate 4-semialdehyde. L-Aspartate 4-semialdehyde + Orthophosphate + NADP+ <=> 4-Phospho-L-aspartate + NADPH + H+ (R02291, EC 1.2.1.11). Catalysed by aspartate-semialdehyde dehydrogenase: BFX80_12085.
3) L-Aspartate 4-semialdehyde => L-2,4-Diaminobutanoate. L-Glutamate + L-Aspartate 4-semialdehyde <=> 2-Oxoglutarate + L-2,4-Diaminobutanoate (R06977, EC 2.6.1.76). Catalysed by diaminobutyrate-2-oxoglutarate transaminase: BFX80_08925.
4) L-2,4-Diaminobutanoate => N(gamma)-Acetyldiaminobutyrate. L-2,4-Diaminobutanoate + Acetyl-CoA <=> N(gamma)-Acetyldiaminobutyrate + CoA (R06978, EC 2.3.1.178). Catalysed by L-2,4-diaminobutyric acid acetyltransferase: BFX80_08920.
5) N(gamma)-Acetyldiaminobutyrate => Ectoine. N(gamma)-Acetyldiaminobutyrate <=> H2O + Ectoine (R06979, EC 4.2.1.108). Catalysed by L-ectoine synthase: BFX80_08930.

[Ornithine biosynthesis, glutamate => ornithine (module M00028, partly present)]
1) L-Glutamate => N-Acetyl-L-glutamate. Acetyl-CoA + L-Glutamate <=> CoA + N-Acetyl-L-glutamate (R00259, EC 2.3.1.1). Catalysed by glutamate N-acetyltransferase / amino-acid N-acetyltransferase: BFX80_13450; amino-acid N-acetyltransferase: BFX80_15220; N-acetylglutamate synthase: BFX80_02010.
2) N-Acetyl-L-glutamate => N-Acetyl-L-glutamate 5-phosphate. ATP + N-Acetyl-L-glutamate <=> ADP + N-Acetyl-L-glutamate 5-phosphate (R02649, EC 2.7.2.8). Catalysed by acetylglutamate kinase: BFX80_01470.
3) N-Acetyl-L-glutamate 5-phosphate => N-Acetyl-L-glutamate 5-semialdehyde. N-Acetyl-L-glutamate 5-semialdehyde + Orthophosphate + NADP+ <=> N-Acetyl-L-glutamate 5-phosphate + NADPH + H+ (R03443, EC 1.2.1.38). Catalysed by N-acetyl-gamma-glutamyl-phosphate reductase: BFX80_17300.
4) N-Acetyl-L-glutamate 5-semialdehyde => N-Acetylornithine. Reaction R02283. No gene is listed for this step.
5) N-Acetylornithine => L-Ornithine. N-Acetylornithine + H2O <=> Acetate + L-Ornithine (R00669, EC 3.5.1.16). Catalysed by acetylornithine deacetylase: BFX80_03255, BFX80_05045. Alternatively: N-Acetylornithine + L-Glutamate <=> L-Ornithine + N-Acetyl-L-glutamate (R02282, EC 2.3.1.35). Catalysed by glutamate N-acetyltransferase / amino-acid N-acetyltransferase: BFX80_13450.

[Isoleucine biosynthesis, pyruvate => 2-oxobutanoate (module M00535, partly present)]
1) Pyruvate => (R)-2-Methylmalate. Reaction R07399. No gene is listed for this step.
2) (R)-2-Methylmalate => 2-Methylmaleate. (R)-2-Methylmalate <=> 2-Methylmaleate + H2O (R03896, EC 4.2.1.35). Catalysed by 3-isopropylmalate/(R)-2-methylmalate dehydratase large subunit: BFX80_12100; 3-isopropylmalate/(R)-2-methylmalate dehydratase small subunit: BFX80_12095.
3) 2-Methylmaleate => D-erythro-3-Methylmalate. 2-Methylmaleate + H2O <=> D-erythro-3-Methylmalate (R03898, EC 4.2.1.35). Catalysed by 3-isopropylmalate/(R)-2-methylmalate dehydratase large subunit: BFX80_12100; 3-isopropylmalate/(R)-2-methylmalate dehydratase small subunit: BFX80_12095.
4) D-erythro-3-Methylmalate => 2-Oxobutanoate. 2-Oxobutanoate + CO2 + NADH + H+ <=> D-erythro-3-Methylmalate + NAD+ (R00994, EC 1.1.1.85). Catalysed by 3-isopropylmalate dehydrogenase: BFX80_12090.

[Further reactions]
2-Oxoglutarate <=> L-Glutamate. L-Alanine + 2-Oxoglutarate <=> Pyruvate + L-Glutamate (R00258, EC 2.6.1.2). Catalysed by alanine-synthesizing transaminase: BFX80_03265.
Links 2-Oxoglutarate + L-Phenylalanine and L-Glutamate + Phenylpyruvate. L-Phenylalanine + 2-Oxoglutarate <=> Phenylpyruvate + L-Glutamate (R00694, EC 2.6.1.1). Catalysed by aspartate aminotransferase: BFX80_10990; aspartate aminotransferase: BFX80_04995.
Links 2-Oxoglutarate + L-Tyrosine and L-Glutamate + 3-(4-Hydroxyphenyl)pyruvate. L-Tyrosine + 2-Oxoglutarate <=> 3-(4-Hydroxyphenyl)pyruvate + L-Glutamate (R00734, EC 2.6.1.1). Catalysed by aspartate aminotransferase: BFX80_10990; aspartate aminotransferase: BFX80_04995.
2-Oxoglutarate => Succinyl-CoA. 2-Oxoglutarate + CoA + NAD+ <=> Succinyl-CoA + CO2 + NADH + H+ (R08549, EC 1.2.1.105). Catalysed by 2-oxoglutarate dehydrogenase E1 component: BFX80_14580; dihydrolipoyl dehydrogenase: BFX80_11455, BFX80_14570; 2-oxoglutarate dehydrogenase E2 component (dihydrolipoamide succinyltransferase): BFX80_14575.
2-Oxoadipate => Glutaryl-CoA. 2-Oxoadipate + CoA + NAD+ <=> Glutaryl-CoA + CO2 + NADH + H+ (R01933, EC 1.2.1.-). Catalysed by dihydrolipoyl dehydrogenase: BFX80_11455, BFX80_14570; 2-oxoglutarate dehydrogenase E2 component (dihydrolipoamide succinyltransferase): BFX80_14575.
Pyruvate => Acetyl-CoA. Pyruvate + CoA + NAD+ <=> Acetyl-CoA + CO2 + NADH + H+ (R00209, EC 1.2.1.104). Catalysed by pyruvate dehydrogenase E1 component: BFX80_02495; dihydrolipoyl dehydrogenase: BFX80_11455, BFX80_14570; pyruvate dehydrogenase E2 component (dihydrolipoyllysine-residue acetyltransferase): BFX80_02500.
3-Methyl-2-oxobutanoic acid => 2-Methylpropanoyl-CoA. 3-Methyl-2-oxobutanoic acid + CoA + NAD+ <=> 2-Methylpropanoyl-CoA + CO2 + NADH + H+ (R01210, EC 1.2.1.25). Catalysed by 2-oxoisovalerate dehydrogenase E1 component subunit beta: BFX80_09270; dihydrolipoyl dehydrogenase: BFX80_11455, BFX80_14570; 2-oxoisovalerate dehydrogenase E2 component (dihydrolipoyl transacylase): BFX80_09265.
2-Oxobutanoate <=> (S)-2-Aminobutanoate. (S)-2-Aminobutanoate + 2-Oxoglutarate <=> 2-Oxobutanoate + L-Glutamate (R10991, EC 2.6.1.42). Catalysed by branched-chain amino acid aminotransferase: BFX80_15805.
(S)-3-Methyl-2-oxopentanoic acid => (S)-2-Methylbutanoyl-CoA. (S)-3-Methyl-2-oxopentanoic acid + CoA + NAD+ <=> (S)-2-Methylbutanoyl-CoA + CO2 + NADH + H+ (R03171, EC 1.2.1.25). Catalysed by 2-oxoisovalerate dehydrogenase E1 component subunit beta: BFX80_09270; dihydrolipoyl dehydrogenase: BFX80_11455, BFX80_14570; 2-oxoisovalerate dehydrogenase E2 component (dihydrolipoyl transacylase): BFX80_09265.
Oxaloacetate <=> L-Aspartate. L-Aspartate + 2-Oxoglutarate <=> Oxaloacetate + L-Glutamate (R00355, EC 2.6.1.1). Catalysed by aspartate aminotransferase: BFX80_10990; aspartate aminotransferase: BFX80_04995.
alpha-Isopropylmalate => (2R,3S)-3-Isopropylmalate. (2R,3S)-3-Isopropylmalate <=> alpha-Isopropylmalate (R10170, EC 4.2.1.33). Catalysed by 3-isopropylmalate/(R)-2-methylmalate dehydratase large subunit: BFX80_12100; 3-isopropylmalate/(R)-2-methylmalate dehydratase small subunit: BFX80_12095.
(2R,3S)-3-Isopropylmalate => 4-Methyl-2-oxopentanoate. (2R,3S)-3-Isopropylmalate + NAD+ <=> 4-Methyl-2-oxopentanoate + CO2 + NADH + H+ (R10052, EC 1.1.1.85). Catalysed by 3-isopropylmalate dehydrogenase: BFX80_12090.
4-Methyl-2-oxopentanoate <=> L-Leucine. L-Leucine + 2-Oxoglutarate <=> 4-Methyl-2-oxopentanoate + L-Glutamate (R01090, EC 2.6.1.42). Catalysed by branched-chain amino acid aminotransferase: BFX80_15805.
4-Methyl-2-oxopentanoate => 3-Methylbutanoyl-CoA. 4-Methyl-2-oxopentanoate + CoA + NAD+ <=> 3-Methylbutanoyl-CoA + CO2 + NADH + H+ (R01651, EC 1.2.1.25). Catalysed by 2-oxoisovalerate dehydrogenase E1 component subunit beta: BFX80_09270; dihydrolipoyl dehydrogenase: BFX80_11455, BFX80_14570; 2-oxoisovalerate dehydrogenase E2 component (dihydrolipoyl transacylase): BFX80_09265.
2-(2'-Methylthio)ethylmalic acid <=> 3-(2'-Methylthio)ethylmalic acid (R08620, EC 4.2.1.170). Catalysed by 3-isopropylmalate/(R)-2-methylmalate dehydratase large subunit: BFX80_12100.
Links 2-Oxo-5-methylthiopentanoic acid and Homomethionine. 2-Oxo-5-methylthiopentanoic acid + L-Amino acid <=> Homomethionine + 2-Oxo acid (R08622, EC 2.6.1.-). Catalysed by branched-chain amino acid aminotransferase: BFX80_15805.
2-(3'-Methylthio)propylmalic acid <=> 3-(3'-Methylthio)propylmalic acid (R08624, EC 4.2.1.170). Catalysed by 3-isopropylmalate/(R)-2-methylmalate dehydratase large subunit: BFX80_12100.
Links 2-Oxo-6-methylthiohexanoic acid and Dihomomethionine. 2-Oxo-6-methylthiohexanoic acid + L-Amino acid <=> Dihomomethionine + 2-Oxo acid (R08626, EC 2.6.1.-). Catalysed by branched-chain amino acid aminotransferase: BFX80_15805.
2-(4'-Methylthio)butylmalic acid <=> 3-(4'-Methylthio)butylmalic acid (R08628, EC 4.2.1.170). Catalysed by 3-isopropylmalate/(R)-2-methylmalate dehydratase large subunit: BFX80_12100.
2-(5'-Methylthio)pentylmalic acid <=> 3-(5'-Methylthio)pentylmalic acid (R08634, EC 4.2.1.170). Catalysed by 3-isopropylmalate/(R)-2-methylmalate dehydratase large subunit: BFX80_12100.
2-(6'-Methylthio)hexylmalic acid <=> 3-(6'-Methylthio)hexylmalic acid (R08641, EC 4.2.1.170). Catalysed by 3-isopropylmalate/(R)-2-methylmalate dehydratase large subunit: BFX80_12100.
2-(7'-Methylthio)heptylmalic acid <=> 3-(7'-Methylthio)heptylmalic acid (R08645, EC 4.2.1.170). Catalysed by 3-isopropylmalate/(R)-2-methylmalate dehydratase large subunit: BFX80_12100.

[Modules complete in this genome]
Valine/isoleucine biosynthesis, pyruvate => valine / 2-oxobutanoate => isoleucine (M00019)
Ectoine biosynthesis, aspartate => ectoine (M00033)
Citrate cycle, first carbon oxidation, oxaloacetate => 2-oxoglutarate (M00010)
Citrate cycle, second carbon oxidation, 2-oxoglutarate => oxaloacetate (M00011)
Leucine biosynthesis, 2-oxoisovalerate => 2-oxoisocaproate (M00432)
Pyruvate oxidation, pyruvate => acetyl-CoA (M00307)
